Transport of ions in Arabidopsis thaliana
Subsystem of PlantCellRBA_with_BIGGid (RBAgroup/RBA-models), a genome-scale metabolic model of Arabidopsis thaliana. It holds 16 reactions and 39 genes.

1. Import Mg2+
   Mg2+ [extracellular] ⇌ Mg2+ [cytosol]
   Genes: (MGT9) or (MGT1)

2. Mg2+ transport chloroplast
   Mg2+ [cytosol] ⇌ Mg2+ [chloroplast]
   Genes: MGT10

3. Import Fe2+ (high affinity)
   Fe2+ [extracellular] ⇌ Fe2+ [cytosol]
   Genes: (IRT1) or (NRAMP1) or (ZIP11) or (ZIP7) or (IRT2) or (ZIP9) or (ZIP12)

4. Fe+ transport chloroplast
   Fe2+ [cytosol] ⇌ Fe2+ [chloroplast]
   Genes: TIC21 and AT4G35080

5. Import Mn2+ (high affinity)
   Mn2+ [extracellular] ⇌ Mn2+ [cytosol]
   Genes: (IRT1) or (NRAMP1) or (ZIP11) or (ZIP7) or (IRT2) or (ZIP9) or (ZIP12)

6. Mn2+ transport chloroplast
   Mn2+ [cytosol] ⇌ Mn2+ [chloroplast]
   Genes: unknown_gene

7. Import Co2+ (high affinity)
   Co2+ [extracellular] ⇌ Co2+ [cytosol]
   Genes: (IRT1) or (NRAMP1) or (ZIP11) or (ZIP7) or (IRT2) or (ZIP9) or (ZIP12)

8. Co2+ transport chloroplast
   Co2+ [cytosol] ⇌ Mg2+ [chloroplast]
   Genes: unknown_gene

9. Import Cd2+ (high affinity)
   Cd2+ [extracellular] ⇌ Cd2+ [cytosol]
   Genes: (IRT1) or (NRAMP1) or (ZIP11) or (ZIP7) or (IRT2) or (ZIP9) or (ZIP12)

10. Import Zn2+ (high affinity)
   Zn2+ [extracellular] ⇌ Zn2+ [cytosol]
   Genes: (IRT1) or (ZIP3) or (ZIP5) or (ZIP10) or (ZIP11) or (ZIP7) or (ZIP1) or (IRT2) or (ZIP9) or (ZIP2) or (ZIP12)

11. Zn2+ transport chloroplast
   Zn2+ [cytosol] ⇌ Zn2+ [chloroplast]
   Genes: unknown_gene

12. Import Cu+
   Cu+ [extracellular] ⇌ Cu+ [cytosol]
   Genes: (COPT1) or (COPT5) or (COPT2) or (COPT3)

13. Import Ni2+
   Ni2+ [extracellular] ⇌ Ni2+ [cytosol]
   Genes: unknown_gene

14. Import Ca2+
   Ca2+ [extracellular] → Ca2+ [cytosol]
   Genes: unknown_gene

15. Import K+
   K+ [extracellular] ⇌ K+ [cytosol]
   Genes: (KT1 and KAT3) or HAK5 or TRH1 or KT2 or KUP7 or KUP10 or AT1G60160 or KUP6 or KT1 or KUP11 or KUP3 or KUP9 or AT5G14880

16. Import Cl-
   Cl- [extracellular] ⇌ Cl- [cytosol]
   Genes: (CLC-A) or (CLC-D) or (CLC-B) or (CLC-C)

Genes: MGT10, unknown_gene, TIC21, AT4G35080, MGT9, MGT1, IRT1, NRAMP1, ZIP11, ZIP7, IRT2, ZIP9, ZIP12, ZIP3, ZIP5, ZIP10, ZIP1, ZIP2, COPT1, COPT5, COPT2, COPT3, KT1, KAT3, HAK5, TRH1, KT2, KUP7, KUP10, AT1G60160, KUP6, KUP11, KUP3, KUP9, AT5G14880, CLC-A, CLC-D, CLC-B, CLC-C